One subsystem of KBase model GCF_000007865.1, a genome-scale metabolic model of Mycobacterium avium subsp. paratuberculosis K-10: 6 reactions and 46 genes.
The model file names no subsystems; reactions are grouped by the subsystem or pathway that their identifiers have in BiGG, VMH, KEGG or MetaCyc, so a group may be only a fragment of its pathway.

1. 3-Oxopropanoate:NAD+ oxidoreductase (decarboxylating, CoA-acetylating), EC 1.2.1.18, 1.2.1.27
   NAD + CoA + 3-Oxopropanoate <-> NADH + CO2 + Acetyl-CoA  (cytosol)
   Genes: MAP_RS21625

2. L-Alanine:3-oxopropanoate aminotransferase, EC 2.6.1.18
   L-Alanine + 3-Oxopropanoate <-> Pyruvate + beta-Alanine  (cytosol)
   Genes: MAP_RS17720

3. 3-aminopropanal:NAD+ oxidoreductase, EC 1.2.1.-, 1.2.1.19, 1.2.1.3
   NADH + 2 H+ + beta-Alanine <-> H2O + NAD + 3-Aminopropanal  (cytosol)
   Genes: MAP_RS18780 and MAP_RS18320 and MAP_RS18055 and MAP_RS10580 and MAP_RS14225 and MAP_RS03865 and MAP_RS03065 and MAP_RS08425 and MAP_RS11920 and MAP_RS20270 and MAP_RS11115 and MAP_RS11120

4. (R)-Pantoate:beta-alanine ligase (AMP-forming), EC 6.3.2.1
   ATP + beta-Alanine + Pantoate -> PPi + AMP + 2 H+ + PAN  (cytosol)
   Genes: MAP_RS02340

5. 3-Hydroxypropionyl-CoA hydro-lyase, EC 4.2.1.116, 4.2.1.17
   3-Hydroxypropanoyl-CoA <-> H2O + Acrylyl-CoA  (cytosol)
   Genes: MAP_RS06090 and MAP_RS07540 and MAP_RS02930 and MAP_RS15995 and MAP_RS18760 and MAP_RS21225 and MAP_RS12225 and MAP_RS04475 and MAP_RS13450 and MAP_RS11755 and MAP_RS12235 and MAP_RS01260 and MAP_RS12190 and MAP_RS14860 and MAP_RS13480 and MAP_RS00775 and MAP_RS20255 and MAP_RS12230 and MAP_RS21215 and MAP_RS20135 and MAP_RS14320 and MAP_RS08545 and MAP_RS17885 and MAP_RS03490 and MAP_RS04285 and MAP_RS12215 and MAP_RS08105 and MAP_RS15830 and MAP_RS02800 and MAP_RS07565

6. L-aspartate 1-carboxy-lyase (beta-alanine-forming), EC 4.1.1.11, 4.1.1.15
   L-Aspartate + H+ -> CO2 + beta-Alanine  (cytosol)
   Genes: MAP_RS02345

Subsystem: beta-Alanine metabolism